# Vitamin B6 metabolism - Idiomarina sp. PL1-037
KEGG pathway idp00750
Organism: Idiomarina sp. PL1-037 (Prokaryotes > Bacteria > other Gammaproteobacteria > Idiomarina)
Genes are placed on KEGG's reference pathway by orthology. The organism may not use every step.
Class: Metabolism > Metabolism of cofactors and vitamins

## Pyridoxal phosphate biosynthesis, erythrose-4P => pyridoxal-P (module M00124, complete in this genome)
1. D-Erythrose 4-phosphate <=> 4-Phospho-D-erythronate. D-Erythrose 4-phosphate + NAD+ + H2O <=> 4-Phospho-D-erythronate + NADH + H+ (R01825, EC 1.2.1.72). Catalysed by D-erythrose 4-phosphate dehydrogenase: epd (U0358_11380).
2. 4-Phospho-D-erythronate <=> 2-Oxo-3-hydroxy-4-phosphobutanoate. 4-Phospho-D-erythronate + NAD+ <=> 2-Oxo-3-hydroxy-4-phosphobutanoate + NADH + H+ (R04210, EC 1.1.1.290). Catalysed by erythronate-4-phosphate dehydrogenase: U0358_04770.
3. 2-Oxo-3-hydroxy-4-phosphobutanoate <=> O-Phospho-4-hydroxy-L-threonine. O-Phospho-4-hydroxy-L-threonine + 2-Oxoglutarate <=> 2-Oxo-3-hydroxy-4-phosphobutanoate + L-Glutamate (R05085, EC 2.6.1.52). Catalysed by phosphoserine aminotransferase: serC (U0358_07265).
4. O-Phospho-4-hydroxy-L-threonine => 2-Amino-3-oxo-4-phosphonooxybutyrate. O-Phospho-4-hydroxy-L-threonine + NAD+ <=> 2-Amino-3-oxo-4-phosphonooxybutyrate + NADH + H+ (R05681, EC 1.1.1.262). Catalysed by 4-hydroxythreonine-4-phosphate dehydrogenase: pdxA (U0358_11470).
5. 2-Amino-3-oxo-4-phosphonooxybutyrate => 3-Amino-2-oxopropyl phosphate. 2-Amino-3-oxo-4-phosphonooxybutyrate <=> 3-Amino-2-oxopropyl phosphate + CO2 (R07406, EC 1.1.1.262). Catalysed by 4-hydroxythreonine-4-phosphate dehydrogenase: pdxA.
6. 3-Amino-2-oxopropyl phosphate => Pyridoxine phosphate. 3-Amino-2-oxopropyl phosphate + 1-Deoxy-D-xylulose 5-phosphate <=> Pyridoxine phosphate + Orthophosphate + 2 H2O (R05838, EC 2.6.99.2). Catalysed by pyridoxine 5-phosphate synthase: pdxJ (U0358_05895).
7. Pyridoxine phosphate => Pyridoxal phosphate. Pyridoxine phosphate + Oxygen <=> Hydrogen peroxide + Pyridoxal phosphate (R00278, EC 1.4.3.5). Catalysed by pyridoxamine 5'-phosphate oxidase: pdxH (U0358_03795).

## Further reactions
* Pyridoxine <=> Pyridoxal. Pyridoxine + Oxygen <=> Pyridoxal + Hydrogen peroxide (R01711, EC 1.4.3.5). Catalysed by pyridoxamine 5'-phosphate oxidase: pdxH.
* Pyridoxamine phosphate => Pyridoxal phosphate. Pyridoxamine phosphate + H2O + Oxygen <=> Pyridoxal phosphate + Ammonia + Hydrogen peroxide (R00277, EC 1.4.3.5). Catalysed by pyridoxamine 5'-phosphate oxidase: pdxH.
* Pyridoxamine <=> Pyridoxal. Pyridoxamine + H2O + Oxygen <=> Pyridoxal + Ammonia + Hydrogen peroxide (R01710, EC 1.4.3.5). Catalysed by pyridoxamine 5'-phosphate oxidase: pdxH.

## Modules complete in this genome
* Pyridoxal phosphate biosynthesis, erythrose-4P => pyridoxal-P (M00124)
